(lab-lpl)-(iLPL728).seqplus (pg42876/Project_DraftModels): Pentose phosphate pathway
Organism: Lactiplantibacillus plantarum WCFS1
10 reactions and 14 genes.
The model file names no subsystems; reactions are grouped by the subsystem or pathway that their identifiers have in BiGG, VMH, KEGG or MetaCyc, so a group may be only a fragment of its pathway.

1. Glucose 6 phosphate isomerase, EC 5.1.3.15, 5.3.1.9
   D Glucose 6 phosphate ⇌ beta D glucose 6 phosphate  (cytosol)
   Genes: COBRAProtein301 [lp_2502]

2. ribose 5 phosphate isomerase, EC 5.3.1.6
   alpha D Ribose 5 phosphate ⇌ D Ribulose 5 phosphate  (cytosol)
   Genes: COBRAProtein675 [lp_0602] or COBRAProtein674 [lp_0354]

3. ribulose 5 phosphate 3 epimerase, EC 5.1.3.1
   D Ribulose 5 phosphate ⇌ D Xylulose 5 phosphate  (cytosol)
   Genes: COBRAProtein601 [lp_1621]

4. phosphoketolase
   D Xylulose 5 phosphate + Phosphate ⇌ Glyceraldehyde 3 phosphate + Acetyl phosphate + H2O  (cytosol)
   Genes: COBRAProtein378 [lp_3551] and COBRAProtein377 [lp_2659]

5. transaldolase, EC 2.2.1.2
   Glyceraldehyde 3 phosphate + Sedoheptulose 7 phosphate ⇌ D Fructose 6 phosphate + D Erythrose 4 phosphate  (cytosol)
   Genes: COBRAProtein344 [lp_3539]

6. transketolase, EC 2.2.1.1
   D Erythrose 4 phosphate + D Xylulose 5 phosphate ⇌ Glyceraldehyde 3 phosphate + D Fructose 6 phosphate  (cytosol)
   Genes: COBRAProtein579 [lp_3135] or COBRAProtein580 [lp_3538] or COBRAProtein578 [lp_1083]

7. transketolase, EC 2.2.1.1
   alpha D Ribose 5 phosphate + D Xylulose 5 phosphate ⇌ Sedoheptulose 7 phosphate + Glyceraldehyde 3 phosphate  (cytosol)
   Genes: COBRAProtein579 [lp_3135] or COBRAProtein580 [lp_3538] or COBRAProtein578 [lp_1083]

8. glucose 6 phosphate dehydrogenase, EC 1.1.1.363, 1.1.1.49
   NADP+ + D Glucose 6 phosphate ⇌ 6 phospho D glucono 1 5 lactone + Nicotinamide adenine dinucleotide phosphate reduced + H  (cytosol)
   Genes: COBRAProtein44 [lp_2681]

9. 6 phosphogluconolactonase, EC 3.1.1.31
   6 phospho D glucono 1 5 lactone + H2O → H + 6 Phospho D gluconate  (cytosol)
   Genes: COBRAProtein691 [lp_2219]

10. phosphogluconate dehydrogenase, EC 1.1.1.351, 1.1.1.44
   NADP+ + 6 Phospho D gluconate → D Ribulose 5 phosphate + Nicotinamide adenine dinucleotide phosphate reduced + CO2  (cytosol)
   Genes: COBRAProtein132 [lp_1541] or COBRAProtein131 [lp_1251]

Genes: COBRAProtein301, COBRAProtein691, COBRAProtein378, COBRAProtein377, COBRAProtein344, COBRAProtein132, COBRAProtein131, COBRAProtein579, COBRAProtein580, COBRAProtein578, COBRAProtein601, COBRAProtein675, COBRAProtein674, COBRAProtein44